aa_id (SysBioChalmers/nomenclature-toolbox): Valine, leucine and isoleucine degradation
Organism: an organism or community that the file does not name
3 reactions and 1 gene.
The model file names no subsystems; reactions are grouped by the subsystem or pathway that their identifiers have in BiGG, VMH, KEGG or MetaCyc, so a group may be only a fragment of its pathway.

reaction | equation | compartment | EC | gene rule | PMID
rxn00806_c0: L-Leucine:2-oxoglutarate aminotransferase | 2-Oxoglutarate + L-Leucine <=> L-Glutamate + 4MOP | cytosol | 2.6.1.42, 2.6.1.6, 2.6.1.67 | kb|g.84.peg.15 | -
rxn01575_c0: L-Isoleucine:2-oxoglutarate aminotransferase | 2-Oxoglutarate + L-Isoleucine <=> L-Glutamate + 3MOP | cytosol | 2.6.1.42 | kb|g.84.peg.15 | -
rxn00903_c0: L-Valine:2-oxoglutarate aminotransferase | L-Valine + 2-Oxoglutarate <=> L-Glutamate + 3-Methyl-2-oxobutanoate | cytosol | 2.6.1.42, 2.6.1.6 | kb|g.84.peg.15 | -